Inositol phosphate metabolism in Homo sapiens (part 1 of 2)
Subsystem of ecModel_batch (SysBioChalmers/EnzymeConstrained_humanModels), a genome-scale metabolic model of Homo sapiens. It holds 348 reactions and 88 genes.

1. (arm)
   5-pp-inspP5 + H2O => pmet_HMR_7654  (nucleus)
   Genes: IP6K2 or PPIP5K2 or IP6K3 or PPIP5K1 or IP6K1

2. (No1)
   0.0092593 prot_Q9UHH9 [extracellular] + pmet_HMR_7654 [nucleus] => H+ [nucleus] + myo-inositol-hexakisphosphate [nucleus] + Pi [nucleus]
   Genes: IP6K2

3. (No2)
   7.3099e-06 prot_O43314 [extracellular] + pmet_HMR_7654 [nucleus] => H+ [nucleus] + myo-inositol-hexakisphosphate [nucleus] + Pi [nucleus]
   Genes: PPIP5K2

4. (No3)
   0.0092593 prot_Q96PC2 [extracellular] + pmet_HMR_7654 [nucleus] => H+ [nucleus] + myo-inositol-hexakisphosphate [nucleus] + Pi [nucleus]
   Genes: IP6K3

5. (No4)
   7.3099e-06 prot_Q6PFW1 [extracellular] + pmet_HMR_7654 [nucleus] => H+ [nucleus] + myo-inositol-hexakisphosphate [nucleus] + Pi [nucleus]
   Genes: PPIP5K1

6. (No5)
   0.0092593 prot_Q92551 [extracellular] + pmet_HMR_7654 [nucleus] => H+ [nucleus] + myo-inositol-hexakisphosphate [nucleus] + Pi [nucleus]
   Genes: IP6K1

7. (arm)
   1D-myo-inositol-bisdiphosphate-tetrakisphosphate + 2 H2O => pmet_HMR_8836  (nucleus)
   Genes: IP6K2 or PPIP5K2 or IP6K3 or PPIP5K1 or IP6K1

8. (No1)
   0.0092593 prot_Q9UHH9 [extracellular] + pmet_HMR_8836 [nucleus] => 1D-myo-inositol-1,3,4,5,6-pentakisphosphate [nucleus] + Pi [nucleus] + PPi [nucleus]
   Genes: IP6K2

9. (No2)
   7.3099e-06 prot_O43314 [extracellular] + pmet_HMR_8836 [nucleus] => 1D-myo-inositol-1,3,4,5,6-pentakisphosphate [nucleus] + Pi [nucleus] + PPi [nucleus]
   Genes: PPIP5K2

10. (No3)
   0.0092593 prot_Q96PC2 [extracellular] + pmet_HMR_8836 [nucleus] => 1D-myo-inositol-1,3,4,5,6-pentakisphosphate [nucleus] + Pi [nucleus] + PPi [nucleus]
   Genes: IP6K3

11. (No4)
   7.3099e-06 prot_Q6PFW1 [extracellular] + pmet_HMR_8836 [nucleus] => 1D-myo-inositol-1,3,4,5,6-pentakisphosphate [nucleus] + Pi [nucleus] + PPi [nucleus]
   Genes: PPIP5K1

12. (No5)
   0.0092593 prot_Q92551 [extracellular] + pmet_HMR_8836 [nucleus] => 1D-myo-inositol-1,3,4,5,6-pentakisphosphate [nucleus] + Pi [nucleus] + PPi [nucleus]
   Genes: IP6K1

13. Diphosphoinositol-1, 3, 4, 6-Tetrakisphosphate Diphosphohydrolase, Nucleus (arm)
   1D-myo-inositol-bisdiphosphate-tetrakisphosphate + H2O => pmet_PMI1346PHn  (nucleus)
   Genes: IP6K2 or IP6K3 or IP6K1

14. Diphosphoinositol-1, 3, 4, 6-Tetrakisphosphate Diphosphohydrolase, Nucleus (No1)
   0.0092593 prot_Q9UHH9 [extracellular] + pmet_PMI1346PHn [nucleus] => 1D-myo-inositol-1,3,4,5,6-pentakisphosphate [nucleus] + H+ [nucleus] + Pi [nucleus]
   Genes: IP6K2

15. Diphosphoinositol-1, 3, 4, 6-Tetrakisphosphate Diphosphohydrolase, Nucleus (No2)
   0.0092593 prot_Q96PC2 [extracellular] + pmet_PMI1346PHn [nucleus] => 1D-myo-inositol-1,3,4,5,6-pentakisphosphate [nucleus] + H+ [nucleus] + Pi [nucleus]
   Genes: IP6K3

16. Diphosphoinositol-1, 3, 4, 6-Tetrakisphosphate Diphosphohydrolase, Nucleus (No3)
   0.0092593 prot_Q92551 [extracellular] + pmet_PMI1346PHn [nucleus] => 1D-myo-inositol-1,3,4,5,6-pentakisphosphate [nucleus] + H+ [nucleus] + Pi [nucleus]
   Genes: IP6K1

17. HMR_8801
   1D-myo-inositol-1,3,4-trisphosphate + H2O => inositol-1,3-bisphosphate + Pi  (cytosol)

18. (No1)
   H2O [cytosol] + inositol-1,3-bisphosphate [cytosol] + 2.8607e-07 prot_Q13496 [extracellular] => inositol-1-phosphate [cytosol] + Pi [cytosol]
   Genes: MTM1

19. (No1)
   inositol-1-phosphate [cytosol] + 0.00092593 prot_Q9NPH2 [extracellular] => glucose-6-phosphate [cytosol]
   Genes: ISYNA1

20. (No1)
   glucose-6-phosphate [cytosol] + 0.00092593 prot_Q9NPH2 [extracellular] => 1D-myo-inositol-3-phosphate [cytosol]
   Genes: ISYNA1

21. (arm)
   1D-myo-inositol-3-phosphate + H2O => pmet_HMR_6571  (cytosol)
   Genes: BPNT2 or IMPA1 or IMPA2

22. (No1)
   1.712e-05 prot_Q9NX62 [extracellular] + pmet_HMR_6571 [cytosol] => inositol [cytosol] + Pi [cytosol]
   Genes: BPNT2

23. (No1)
   inositol [cytosol] + O2 [cytosol] + 3.8473e-05 prot_Q9UGB7 [extracellular] => glucuronate [cytosol] + H+ [cytosol] + H2O [cytosol]
   Genes: MIOX

24. (No2)
   1.712e-05 prot_P29218 [extracellular] + pmet_HMR_6571 [cytosol] => inositol [cytosol] + Pi [cytosol]
   Genes: IMPA1

25. (No3)
   1.712e-05 prot_O14732 [extracellular] + pmet_HMR_6571 [cytosol] => inositol [cytosol] + Pi [cytosol]
   Genes: IMPA2

26. (arm)
   H2O + inositol-1-phosphate => pmet_HMR_6540  (cytosol)
   Genes: BPNT2 or IMPA1 or IMPA2

27. (No1)
   1.712e-05 prot_Q9NX62 [extracellular] + pmet_HMR_6540 [cytosol] => inositol [cytosol] + Pi [cytosol]
   Genes: BPNT2

28. (No2)
   pmet_HMR_6540 [cytosol] + 1.712e-05 prot_P29218 [extracellular] => inositol [cytosol] + Pi [cytosol]
   Genes: IMPA1

29. (No3)
   pmet_HMR_6540 [cytosol] + 1.712e-05 prot_O14732 [extracellular] => inositol [cytosol] + Pi [cytosol]
   Genes: IMPA2

30. (arm)
   H2O + PI pool => pmet_HMR_0663  (cytosol)
   Genes: PLCB4 or PLCD4 or PLCL1 or PLCG1 or PLCB2 or PLCB3 or PLCL2 or PLCD3 or ENSG00000182621 or PLCD1 or ENSG00000197943

31. (No1)
   pmet_HMR_0663 [cytosol] + 3.2051e-07 prot_Q15147 [extracellular] => 1,2-diacylglycerol-LD-PI pool [cytosol] + inositol-1-phosphate [cytosol]
   Genes: PLCB4

32. (No2)
   pmet_HMR_0663 [cytosol] + 3.2051e-07 prot_Q9BRC7 [extracellular] => 1,2-diacylglycerol-LD-PI pool [cytosol] + inositol-1-phosphate [cytosol]
   Genes: PLCD4

33. (No3)
   pmet_HMR_0663 [cytosol] + 3.2051e-07 prot_Q15111 [extracellular] => 1,2-diacylglycerol-LD-PI pool [cytosol] + inositol-1-phosphate [cytosol]
   Genes: PLCL1

34. (No4)
   pmet_HMR_0663 [cytosol] + 3.2051e-07 prot_P19174 [extracellular] => 1,2-diacylglycerol-LD-PI pool [cytosol] + inositol-1-phosphate [cytosol]
   Genes: PLCG1

35. (No5)
   pmet_HMR_0663 [cytosol] + 3.2051e-07 prot_Q00722 [extracellular] => 1,2-diacylglycerol-LD-PI pool [cytosol] + inositol-1-phosphate [cytosol]
   Genes: PLCB2

36. (No6)
   pmet_HMR_0663 [cytosol] + 3.2051e-07 prot_Q01970 [extracellular] => 1,2-diacylglycerol-LD-PI pool [cytosol] + inositol-1-phosphate [cytosol]
   Genes: PLCB3

37. (No7)
   pmet_HMR_0663 [cytosol] + 3.2051e-07 prot_Q9UPR0 [extracellular] => 1,2-diacylglycerol-LD-PI pool [cytosol] + inositol-1-phosphate [cytosol]
   Genes: PLCL2

38. (No8)
   pmet_HMR_0663 [cytosol] + 3.2051e-07 prot_Q8N3E9 [extracellular] => 1,2-diacylglycerol-LD-PI pool [cytosol] + inositol-1-phosphate [cytosol]
   Genes: PLCD3

39. (No9)
   pmet_HMR_0663 [cytosol] + 3.2051e-07 prot_Q9NQ66 [extracellular] => 1,2-diacylglycerol-LD-PI pool [cytosol] + inositol-1-phosphate [cytosol]
   Genes: ENSG00000182621

40. (No10)
   pmet_HMR_0663 [cytosol] + 3.2051e-07 prot_P51178 [extracellular] => 1,2-diacylglycerol-LD-PI pool [cytosol] + inositol-1-phosphate [cytosol]
   Genes: PLCD1

41. (No11)
   pmet_HMR_0663 [cytosol] + 3.2051e-07 prot_P16885 [extracellular] => 1,2-diacylglycerol-LD-PI pool [cytosol] + inositol-1-phosphate [cytosol]
   Genes: ENSG00000197943

42. (No1)
   ATP [cytosol] + PI pool [cytosol] + 0.015035 prot_Q8NEB9 [extracellular] => 1-phosphatidyl-1D-myo-inositol-3-phosphate [cytosol] + ADP [cytosol] + H+ [cytosol]
   Genes: PIK3C3

43. (arm)
   1-phosphatidyl-1D-myo-inositol-3-phosphate + H2O => pmet_HMR_6543  (cytosol)
   Genes: MTMR12 or MTM1

44. (No1)
   pmet_HMR_6543 [cytosol] + 2.8607e-07 prot_Q9C0I1 [extracellular] => PI pool [cytosol] + Pi [cytosol]
   Genes: MTMR12

45. (arm)
   ATP + PI pool => pmet_HMR_6546  (cytosol)
   Genes: PI4K2B or PI4KB or PI4K2A or PI4KA or ENSG00000281028

46. (No1)
   pmet_HMR_6546 [cytosol] + 0.00010028 prot_Q8TCG2 [extracellular] => 1-phosphatidyl-1D-myo-inositol-4-phosphate [cytosol] + ADP [cytosol] + H+ [cytosol]
   Genes: PI4K2B

47. (arm)
   1-phosphatidyl-1D-myo-inositol-4-phosphate + H2O => pmet_HMR_6547  (cytosol)
   Genes: PHPT1 or MTMR1 or MTMR2 or TNS2 or NT5DC3 or FIG4 or NT5C or SGPP1 or CTDSPL2 or MTMR6 or DUSP11 or PTPDC1 or PLPP7 or MTMR14 or INPPL1 or PMPCA or INPP5F or NT5M or PLPP6 or SACM1L or MDP1

48. (No1)
   1.5432e-05 prot_Q9NRX4 [extracellular] + pmet_HMR_6547 [cytosol] => PI pool [cytosol] + Pi [cytosol]
   Genes: PHPT1

49. (arm)
   ATP + PI pool => pmet_HMR_6579  (cytosol)
   Genes: PIP5K1A or PIP5KL1 or PIP5K1C

50. (No1)
   0.00060106 prot_Q99755 [extracellular] + pmet_HMR_6579 [cytosol] => 1-phosphatidyl-1D-myo-inositol-5-phosphate [cytosol] + ADP [cytosol]
   Genes: PIP5K1A

51. (arm)
   1-phosphatidyl-1D-myo-inositol-5-phosphate + ATP => pmet_HMR_6554  (cytosol)
   Genes: PIP4K2A or PIP4K2C or PIP4K2B

52. (No1)
   pmet_HMR_6554 [cytosol] + 0.026455 prot_P48426 [extracellular] => ADP [cytosol] + phosphatidylinositol-4,5-bisphosphate [cytosol]
   Genes: PIP4K2A

53. (arm)
   H2O + phosphatidylinositol-4,5-bisphosphate => pmet_HMR_6552  (cytosol)
   Genes: SYNJ2 or OCRL or INPP5E or SYNJ1 or INPP5B

54. (No1)
   pmet_HMR_6552 [cytosol] + 0.00012816 prot_O15056 [extracellular] => 1-phosphatidyl-1D-myo-inositol-4-phosphate [cytosol] + Pi [cytosol]
   Genes: SYNJ2

55. (No1)
   1-phosphatidyl-1D-myo-inositol-4-phosphate [cytosol] + ATP [cytosol] + 7.7809e-07 prot_O00443 [extracellular] + 7.7809e-07 prot_O00750 [extracellular] => 1-phosphatidyl-1D-myo-inositol-3,4-bisphosphate [cytosol] + ADP [cytosol] + H+ [cytosol]
   Genes: PIK3C2A and PIK3C2B

56. (arm)
   1-phosphatidyl-1D-myo-inositol-3,4-bisphosphate + H2O => pmet_HMR_6549  (cytosol)
   Genes: INPP4A or INPP4B

57. (No1)
   pmet_HMR_6549 [cytosol] + 2.8607e-07 prot_Q96PE3 [extracellular] => 1-phosphatidyl-1D-myo-inositol-3-phosphate [cytosol] + Pi [cytosol]
   Genes: INPP4A

58. (No1)
   1-phosphatidyl-1D-myo-inositol-3-phosphate [cytosol] + ATP [cytosol] + 7.7809e-07 prot_Q9Y2I7 [extracellular] => 1-phosphatidyl-myo-inositol-3,5-bisphosphate [cytosol] + ADP [cytosol]
   Genes: PIKFYVE

59. (arm)
   1-phosphatidyl-myo-inositol-3,5-bisphosphate + H2O => pmet_HMR_6545  (cytosol)
   Genes: PHPT1 or MTMR1 or MTMR2 or TNS2 or NT5DC3 or FIG4 or NT5C or SGPP1 or CTDSPL2 or MTMR6 or DUSP11 or PTPDC1 or PLPP7 or MTMR14 or INPPL1 or PMPCA or INPP5F or NT5M or PLPP6 or SACM1L or MDP1

60. (No1)
   pmet_HMR_6545 [cytosol] + 1.5432e-05 prot_Q9NRX4 [extracellular] => 1-phosphatidyl-1D-myo-inositol-3-phosphate [cytosol] + Pi [cytosol]
   Genes: PHPT1

61. (arm)
   1-phosphatidyl-1D-myo-inositol-3-phosphate + ATP => pmet_HMR_8813  (cytosol)
   Genes: PIP5K1A or PIP5KL1 or PIP5K1C

62. (No1)
   0.00060106 prot_Q99755 [extracellular] + pmet_HMR_8813 [cytosol] => 1-phosphatidyl-1D-myo-inositol-3,4-bisphosphate [cytosol] + ADP [cytosol] + H+ [cytosol]
   Genes: PIP5K1A

63. (No1)
   1-phosphatidyl-1D-myo-inositol-3,4-bisphosphate [cytosol] + H2O [cytosol] + 1.0767e-06 prot_P60484 [extracellular] => 1-phosphatidyl-1D-myo-inositol-4-phosphate [cytosol] + Pi [cytosol]
   Genes: PTEN

64. (arm)
   1-phosphatidyl-1D-myo-inositol-4-phosphate + ATP => pmet_HMR_6551  (cytosol)
   Genes: PIP5K1A or PIP5KL1 or PIP5K1C

65. (No1)
   pmet_HMR_6551 [cytosol] + 0.00060106 prot_Q99755 [extracellular] => ADP [cytosol] + H+ [cytosol] + phosphatidylinositol-4,5-bisphosphate [cytosol]
   Genes: PIP5K1A

66. (arm)
   H2O + phosphatidylinositol-4,5-bisphosphate => pmet_HMR_6553  (cytosol)
   Genes: PIP4P2 or PIP4P1

67. (No1)
   pmet_HMR_6553 [cytosol] + 2.8607e-07 prot_Q8N4L2 [extracellular] => 1-phosphatidyl-1D-myo-inositol-5-phosphate [cytosol] + Pi [cytosol]
   Genes: PIP4P2

68. (No1)
   1-phosphatidyl-1D-myo-inositol-5-phosphate [cytosol] + H2O [cytosol] + 1.0767e-06 prot_P60484 [extracellular] => PI pool [cytosol] + Pi [cytosol]
   Genes: PTEN

69. (arm)
   H2O + PI pool => pmet_HMR_8832  (cytosol)
   Genes: PLCB4 or PLCD4 or PLCL1 or PLCG1 or PLCB2 or PLCB3 or PLCL2 or PLCD3 or ENSG00000182621 or PLCD1 or ENSG00000197943

70. (No1)
   3.2051e-07 prot_Q15147 [extracellular] + pmet_HMR_8832 [cytosol] => 1,2-diacylglycerol-LD-TAG pool [cytosol] + H+ [cytosol] + inositol-1-phosphate [cytosol]
   Genes: PLCB4

71. (No2)
   3.2051e-07 prot_Q9BRC7 [extracellular] + pmet_HMR_8832 [cytosol] => 1,2-diacylglycerol-LD-TAG pool [cytosol] + H+ [cytosol] + inositol-1-phosphate [cytosol]
   Genes: PLCD4

72. (No3)
   3.2051e-07 prot_Q15111 [extracellular] + pmet_HMR_8832 [cytosol] => 1,2-diacylglycerol-LD-TAG pool [cytosol] + H+ [cytosol] + inositol-1-phosphate [cytosol]
   Genes: PLCL1

73. (No4)
   3.2051e-07 prot_P19174 [extracellular] + pmet_HMR_8832 [cytosol] => 1,2-diacylglycerol-LD-TAG pool [cytosol] + H+ [cytosol] + inositol-1-phosphate [cytosol]
   Genes: PLCG1

74. (No5)
   3.2051e-07 prot_Q00722 [extracellular] + pmet_HMR_8832 [cytosol] => 1,2-diacylglycerol-LD-TAG pool [cytosol] + H+ [cytosol] + inositol-1-phosphate [cytosol]
   Genes: PLCB2

75. (No6)
   3.2051e-07 prot_Q01970 [extracellular] + pmet_HMR_8832 [cytosol] => 1,2-diacylglycerol-LD-TAG pool [cytosol] + H+ [cytosol] + inositol-1-phosphate [cytosol]
   Genes: PLCB3

76. (No7)
   3.2051e-07 prot_Q9UPR0 [extracellular] + pmet_HMR_8832 [cytosol] => 1,2-diacylglycerol-LD-TAG pool [cytosol] + H+ [cytosol] + inositol-1-phosphate [cytosol]
   Genes: PLCL2

77. (No8)
   3.2051e-07 prot_Q8N3E9 [extracellular] + pmet_HMR_8832 [cytosol] => 1,2-diacylglycerol-LD-TAG pool [cytosol] + H+ [cytosol] + inositol-1-phosphate [cytosol]
   Genes: PLCD3

78. (No9)
   3.2051e-07 prot_Q9NQ66 [extracellular] + pmet_HMR_8832 [cytosol] => 1,2-diacylglycerol-LD-TAG pool [cytosol] + H+ [cytosol] + inositol-1-phosphate [cytosol]
   Genes: ENSG00000182621

79. (No10)
   3.2051e-07 prot_P51178 [extracellular] + pmet_HMR_8832 [cytosol] => 1,2-diacylglycerol-LD-TAG pool [cytosol] + H+ [cytosol] + inositol-1-phosphate [cytosol]
   Genes: PLCD1

80. (No11)
   3.2051e-07 prot_P16885 [extracellular] + pmet_HMR_8832 [cytosol] => 1,2-diacylglycerol-LD-TAG pool [cytosol] + H+ [cytosol] + inositol-1-phosphate [cytosol]
   Genes: ENSG00000197943

81. (No1)
   1-phosphatidyl-1D-myo-inositol-5-phosphate [cytosol] + ATP [cytosol] + 0.015035 prot_Q8NEB9 [extracellular] => 1-phosphatidyl-myo-inositol-3,5-bisphosphate [cytosol] + ADP [cytosol] + H+ [cytosol]
   Genes: PIK3C3

82. (No1)
   1-phosphatidyl-1D-myo-inositol-5-phosphate [cytosol] + ATP [cytosol] + 0.015035 prot_Q8NEB9 [extracellular] => ADP [cytosol] + H+ [cytosol] + phosphatidylinositol-3,5-bisphosphate [cytosol]
   Genes: PIK3C3

83. (arm)
   H2O + phosphatidylinositol-3,5-bisphosphate => pmet_HMR_6591  (cytosol)
   Genes: PHPT1 or MTMR1 or MTMR2 or TNS2 or NT5DC3 or FIG4 or NT5C or SGPP1 or CTDSPL2 or MTMR6 or DUSP11 or PTPDC1 or PLPP7 or MTMR14 or INPPL1 or PMPCA or INPP5F or NT5M or PLPP6 or SACM1L or MDP1

84. (No1)
   1.5432e-05 prot_Q9NRX4 [extracellular] + pmet_HMR_6591 [cytosol] => 1-phosphatidyl-1D-myo-inositol-5-phosphate [cytosol] + Pi [cytosol]
   Genes: PHPT1

85. (No2)
   2.8607e-07 prot_Q13613 [extracellular] + pmet_HMR_6591 [cytosol] => 1-phosphatidyl-1D-myo-inositol-5-phosphate [cytosol] + Pi [cytosol]
   Genes: MTMR1

86. (No3)
   2.8607e-07 prot_Q13614 [extracellular] + pmet_HMR_6591 [cytosol] => 1-phosphatidyl-1D-myo-inositol-5-phosphate [cytosol] + Pi [cytosol]
   Genes: MTMR2

87. (No4)
   2.8607e-07 prot_Q63HR2 [extracellular] + pmet_HMR_6591 [cytosol] => 1-phosphatidyl-1D-myo-inositol-5-phosphate [cytosol] + Pi [cytosol]
   Genes: TNS2

88. (No5)
   2.8607e-07 prot_Q86UY8 [extracellular] + pmet_HMR_6591 [cytosol] => 1-phosphatidyl-1D-myo-inositol-5-phosphate [cytosol] + Pi [cytosol]
   Genes: NT5DC3

89. (No6)
   2.8607e-07 prot_Q92562 [extracellular] + pmet_HMR_6591 [cytosol] => 1-phosphatidyl-1D-myo-inositol-5-phosphate [cytosol] + Pi [cytosol]
   Genes: FIG4

90. (No7)
   2.8607e-07 prot_Q8TCD5 [extracellular] + pmet_HMR_6591 [cytosol] => 1-phosphatidyl-1D-myo-inositol-5-phosphate [cytosol] + Pi [cytosol]
   Genes: NT5C

91. (No8)
   2.8607e-07 prot_Q9BX95 [extracellular] + pmet_HMR_6591 [cytosol] => 1-phosphatidyl-1D-myo-inositol-5-phosphate [cytosol] + Pi [cytosol]
   Genes: SGPP1

92. (No9)
   2.8607e-07 prot_Q05D32 [extracellular] + pmet_HMR_6591 [cytosol] => 1-phosphatidyl-1D-myo-inositol-5-phosphate [cytosol] + Pi [cytosol]
   Genes: CTDSPL2

93. (No10)
   2.8607e-07 prot_Q9Y217 [extracellular] + pmet_HMR_6591 [cytosol] => 1-phosphatidyl-1D-myo-inositol-5-phosphate [cytosol] + Pi [cytosol]
   Genes: MTMR6

94. (No11)
   2.8607e-07 prot_O75319 [extracellular] + pmet_HMR_6591 [cytosol] => 1-phosphatidyl-1D-myo-inositol-5-phosphate [cytosol] + Pi [cytosol]
   Genes: DUSP11

95. (No12)
   2.8607e-07 prot_A2A3K4 [extracellular] + pmet_HMR_6591 [cytosol] => 1-phosphatidyl-1D-myo-inositol-5-phosphate [cytosol] + Pi [cytosol]
   Genes: PTPDC1

96. (No13)
   2.8607e-07 prot_Q8NBV4 [extracellular] + pmet_HMR_6591 [cytosol] => 1-phosphatidyl-1D-myo-inositol-5-phosphate [cytosol] + Pi [cytosol]
   Genes: PLPP7

97. (No14)
   2.8607e-07 prot_Q8NCE2 [extracellular] + pmet_HMR_6591 [cytosol] => 1-phosphatidyl-1D-myo-inositol-5-phosphate [cytosol] + Pi [cytosol]
   Genes: MTMR14

98. (No15)
   2.8607e-07 prot_O15357 [extracellular] + pmet_HMR_6591 [cytosol] => 1-phosphatidyl-1D-myo-inositol-5-phosphate [cytosol] + Pi [cytosol]
   Genes: INPPL1

99. (No16)
   0.00019841 prot_Q10713 [extracellular] + pmet_HMR_6591 [cytosol] => 1-phosphatidyl-1D-myo-inositol-5-phosphate [cytosol] + Pi [cytosol]
   Genes: PMPCA

100. (No17)
   1.712e-05 prot_Q9Y2H2 [extracellular] + pmet_HMR_6591 [cytosol] => 1-phosphatidyl-1D-myo-inositol-5-phosphate [cytosol] + Pi [cytosol]
   Genes: INPP5F

101. (No18)
   2.8607e-07 prot_Q9NPB1 [extracellular] + pmet_HMR_6591 [cytosol] => 1-phosphatidyl-1D-myo-inositol-5-phosphate [cytosol] + Pi [cytosol]
   Genes: NT5M

102. (No19)
   2.8607e-07 prot_Q8IY26 [extracellular] + pmet_HMR_6591 [cytosol] => 1-phosphatidyl-1D-myo-inositol-5-phosphate [cytosol] + Pi [cytosol]
   Genes: PLPP6

103. (No20)
   2.8607e-07 prot_Q9NTJ5 [extracellular] + pmet_HMR_6591 [cytosol] => 1-phosphatidyl-1D-myo-inositol-5-phosphate [cytosol] + Pi [cytosol]
   Genes: SACM1L

104. (No21)
   2.8607e-07 prot_Q86V88 [extracellular] + pmet_HMR_6591 [cytosol] => 1-phosphatidyl-1D-myo-inositol-5-phosphate [cytosol] + Pi [cytosol]
   Genes: MDP1

105. (arm)
   ATP + phosphatidylinositol-3,5-bisphosphate => pmet_HMR_6595  (cytosol)
   Genes: PIP5K1A or PIP5KL1 or PIP5K1C

106. (No1)
   0.00060106 prot_Q99755 [extracellular] + pmet_HMR_6595 [cytosol] => ADP [cytosol] + H+ [cytosol] + phosphatidylinositol-3,4,5-trisphosphate [cytosol]
   Genes: PIP5K1A

107. (No1)
   H2O [cytosol] + phosphatidylinositol-3,4,5-trisphosphate [cytosol] + 1.0767e-06 prot_P60484 [extracellular] => phosphatidylinositol-4,5-bisphosphate [cytosol] + Pi [cytosol]
   Genes: PTEN

108. (arm)
   ATP + phosphatidylinositol-4,5-bisphosphate => pmet_HMR_6555  (cytosol)
   Genes: (PIK3CA and PIK3R1) or PIK3CB or PIK3R2 or PIK3R3 or PIK3CD or PIK3R6

109. (No1)
   pmet_HMR_6555 [cytosol] + 1.7361 prot_P27986 [extracellular] + 1.7361 prot_P42336 [extracellular] => ADP [cytosol] + H+ [cytosol] + phosphatidylinositol-3,4,5-trisphosphate [cytosol]
   Genes: PIK3CA and PIK3R1

110. (arm)
   H2O + phosphatidylinositol-3,4,5-trisphosphate => pmet_HMR_6557  (cytosol)
   Genes: PHPT1 or MTMR1 or MTMR2 or TNS2 or NT5DC3 or FIG4 or NT5C or SGPP1 or CTDSPL2 or MTMR6 or DUSP11 or PTPDC1 or PLPP7 or MTMR14 or INPPL1 or PMPCA or INPP5F or NT5M or PLPP6 or SACM1L or MDP1

111. (No1)
   1.5432e-05 prot_Q9NRX4 [extracellular] + pmet_HMR_6557 [cytosol] => 1-phosphatidyl-1D-myo-inositol-3,4-bisphosphate [cytosol] + Pi [cytosol]
   Genes: PHPT1

112. (arm)
   1-phosphatidyl-1D-myo-inositol-3,4-bisphosphate + ATP => pmet_HMR_6592  (cytosol)
   Genes: PIP5K1A or PIP5KL1 or PIP5K1C

113. (No1)
   0.00060106 prot_Q99755 [extracellular] + pmet_HMR_6592 [cytosol] => ADP [cytosol] + H+ [cytosol] + phosphatidylinositol-3,4,5-trisphosphate [cytosol]
   Genes: PIP5K1A

114. (No1)
   H2O [cytosol] + phosphatidylinositol-3,4,5-trisphosphate [cytosol] + 1.0767e-06 prot_P60484 [extracellular] => phosphatidylinositol-3,5-bisphosphate [cytosol] + Pi [cytosol]
   Genes: PTEN

115. (No2)
   0.00060106 prot_Q5T9C9 [extracellular] + pmet_HMR_6592 [cytosol] => ADP [cytosol] + H+ [cytosol] + phosphatidylinositol-3,4,5-trisphosphate [cytosol]
   Genes: PIP5KL1

116. (No3)
   0.00060106 prot_O60331 [extracellular] + pmet_HMR_6592 [cytosol] => ADP [cytosol] + H+ [cytosol] + phosphatidylinositol-3,4,5-trisphosphate [cytosol]
   Genes: PIP5K1C

117. (No2)
   2.8607e-07 prot_Q13613 [extracellular] + pmet_HMR_6557 [cytosol] => 1-phosphatidyl-1D-myo-inositol-3,4-bisphosphate [cytosol] + Pi [cytosol]
   Genes: MTMR1

118. (No3)
   2.8607e-07 prot_Q13614 [extracellular] + pmet_HMR_6557 [cytosol] => 1-phosphatidyl-1D-myo-inositol-3,4-bisphosphate [cytosol] + Pi [cytosol]
   Genes: MTMR2

119. (No4)
   2.8607e-07 prot_Q63HR2 [extracellular] + pmet_HMR_6557 [cytosol] => 1-phosphatidyl-1D-myo-inositol-3,4-bisphosphate [cytosol] + Pi [cytosol]
   Genes: TNS2

120. (No5)
   2.8607e-07 prot_Q86UY8 [extracellular] + pmet_HMR_6557 [cytosol] => 1-phosphatidyl-1D-myo-inositol-3,4-bisphosphate [cytosol] + Pi [cytosol]
   Genes: NT5DC3

121. (No6)
   2.8607e-07 prot_Q92562 [extracellular] + pmet_HMR_6557 [cytosol] => 1-phosphatidyl-1D-myo-inositol-3,4-bisphosphate [cytosol] + Pi [cytosol]
   Genes: FIG4

122. (No7)
   2.8607e-07 prot_Q8TCD5 [extracellular] + pmet_HMR_6557 [cytosol] => 1-phosphatidyl-1D-myo-inositol-3,4-bisphosphate [cytosol] + Pi [cytosol]
   Genes: NT5C

123. (No8)
   2.8607e-07 prot_Q9BX95 [extracellular] + pmet_HMR_6557 [cytosol] => 1-phosphatidyl-1D-myo-inositol-3,4-bisphosphate [cytosol] + Pi [cytosol]
   Genes: SGPP1

124. (No9)
   2.8607e-07 prot_Q05D32 [extracellular] + pmet_HMR_6557 [cytosol] => 1-phosphatidyl-1D-myo-inositol-3,4-bisphosphate [cytosol] + Pi [cytosol]
   Genes: CTDSPL2

125. (No10)
   2.8607e-07 prot_Q9Y217 [extracellular] + pmet_HMR_6557 [cytosol] => 1-phosphatidyl-1D-myo-inositol-3,4-bisphosphate [cytosol] + Pi [cytosol]
   Genes: MTMR6

126. (No11)
   2.8607e-07 prot_O75319 [extracellular] + pmet_HMR_6557 [cytosol] => 1-phosphatidyl-1D-myo-inositol-3,4-bisphosphate [cytosol] + Pi [cytosol]
   Genes: DUSP11

127. (No12)
   2.8607e-07 prot_A2A3K4 [extracellular] + pmet_HMR_6557 [cytosol] => 1-phosphatidyl-1D-myo-inositol-3,4-bisphosphate [cytosol] + Pi [cytosol]
   Genes: PTPDC1

128. (No13)
   2.8607e-07 prot_Q8NBV4 [extracellular] + pmet_HMR_6557 [cytosol] => 1-phosphatidyl-1D-myo-inositol-3,4-bisphosphate [cytosol] + Pi [cytosol]
   Genes: PLPP7

129. (No14)
   2.8607e-07 prot_Q8NCE2 [extracellular] + pmet_HMR_6557 [cytosol] => 1-phosphatidyl-1D-myo-inositol-3,4-bisphosphate [cytosol] + Pi [cytosol]
   Genes: MTMR14

130. (No15)
   2.8607e-07 prot_O15357 [extracellular] + pmet_HMR_6557 [cytosol] => 1-phosphatidyl-1D-myo-inositol-3,4-bisphosphate [cytosol] + Pi [cytosol]
   Genes: INPPL1

131. (No16)
   0.00019841 prot_Q10713 [extracellular] + pmet_HMR_6557 [cytosol] => 1-phosphatidyl-1D-myo-inositol-3,4-bisphosphate [cytosol] + Pi [cytosol]
   Genes: PMPCA

132. (No17)
   1.712e-05 prot_Q9Y2H2 [extracellular] + pmet_HMR_6557 [cytosol] => 1-phosphatidyl-1D-myo-inositol-3,4-bisphosphate [cytosol] + Pi [cytosol]
   Genes: INPP5F

133. (No18)
   2.8607e-07 prot_Q9NPB1 [extracellular] + pmet_HMR_6557 [cytosol] => 1-phosphatidyl-1D-myo-inositol-3,4-bisphosphate [cytosol] + Pi [cytosol]
   Genes: NT5M

134. (No19)
   2.8607e-07 prot_Q8IY26 [extracellular] + pmet_HMR_6557 [cytosol] => 1-phosphatidyl-1D-myo-inositol-3,4-bisphosphate [cytosol] + Pi [cytosol]
   Genes: PLPP6

135. (No20)
   2.8607e-07 prot_Q9NTJ5 [extracellular] + pmet_HMR_6557 [cytosol] => 1-phosphatidyl-1D-myo-inositol-3,4-bisphosphate [cytosol] + Pi [cytosol]
   Genes: SACM1L

136. (No21)
   2.8607e-07 prot_Q86V88 [extracellular] + pmet_HMR_6557 [cytosol] => 1-phosphatidyl-1D-myo-inositol-3,4-bisphosphate [cytosol] + Pi [cytosol]
   Genes: MDP1

137. (No2)
   pmet_HMR_6555 [cytosol] + 7.7809e-07 prot_P42338 [extracellular] => ADP [cytosol] + H+ [cytosol] + phosphatidylinositol-3,4,5-trisphosphate [cytosol]
   Genes: PIK3CB

138. (No3)
   pmet_HMR_6555 [cytosol] + 1.7361 prot_O00459 [extracellular] => ADP [cytosol] + H+ [cytosol] + phosphatidylinositol-3,4,5-trisphosphate [cytosol]
   Genes: PIK3R2

139. (No4)
   pmet_HMR_6555 [cytosol] + 1.7361 prot_Q92569 [extracellular] => ADP [cytosol] + H+ [cytosol] + phosphatidylinositol-3,4,5-trisphosphate [cytosol]
   Genes: PIK3R3

140. (No5)
   pmet_HMR_6555 [cytosol] + 7.7809e-07 prot_O00329 [extracellular] => ADP [cytosol] + H+ [cytosol] + phosphatidylinositol-3,4,5-trisphosphate [cytosol]
   Genes: PIK3CD

141. (No6)
   pmet_HMR_6555 [cytosol] + 1.7361 prot_Q5UE93 [extracellular] => ADP [cytosol] + H+ [cytosol] + phosphatidylinositol-3,4,5-trisphosphate [cytosol]
   Genes: PIK3R6

142. (arm)
   H2O + phosphatidylinositol-4,5-bisphosphate => pmet_HMR_6559  (cytosol)
   Genes: PLCB4 or PLCD4 or PLCL1 or PLCG1 or PLCB2 or PLCB3 or PLCL2 or PLCD3 or ENSG00000182621 or PLCD1 or ENSG00000197943

143. (No1)
   3.2051e-07 prot_Q15147 [extracellular] + pmet_HMR_6559 [cytosol] => 1,2-diacylglycerol-LD-TAG pool [cytosol] + D-myo-inositol-1,4,5-trisphosphate [cytosol] + H+ [cytosol]
   Genes: PLCB4

144. (arm)
   D-myo-inositol-1,4,5-trisphosphate + H2O => pmet_HMR_6560  (cytosol)
   Genes: INPP5A or INPP5K

145. (No1)
   pmet_HMR_6560 [cytosol] + 9.6848e-07 prot_Q14642 [extracellular] => 1D-myo-inositol-1,4-bisphosphate [cytosol] + Pi [cytosol]
   Genes: INPP5A

146. (No1)
   1D-myo-inositol-1,4-bisphosphate [cytosol] + H2O [cytosol] + 3.0547e-05 prot_P49441 [extracellular] => 1D-myo-inositol-4-phosphate [cytosol] + Pi [cytosol]
   Genes: INPP1

147. (arm)
   1D-myo-inositol-4-phosphate + H2O => pmet_HMR_6562  (cytosol)
   Genes: BPNT2 or IMPA1 or IMPA2

148. (No1)
   1.712e-05 prot_Q9NX62 [extracellular] + pmet_HMR_6562 [cytosol] => inositol [cytosol] + Pi [cytosol]
   Genes: BPNT2

149. (No2)
   1.712e-05 prot_P29218 [extracellular] + pmet_HMR_6562 [cytosol] => inositol [cytosol] + Pi [cytosol]
   Genes: IMPA1

150. (No3)
   1.712e-05 prot_O14732 [extracellular] + pmet_HMR_6562 [cytosol] => inositol [cytosol] + Pi [cytosol]
   Genes: IMPA2

151. (No2)
   pmet_HMR_6560 [cytosol] + 9.6848e-07 prot_Q9BT40 [extracellular] => 1D-myo-inositol-1,4-bisphosphate [cytosol] + Pi [cytosol]
   Genes: INPP5K

152. (arm)
   ATP + D-myo-inositol-1,4,5-trisphosphate => pmet_HMR_6563  (cytosol)
   Genes: ITPKC or ITPKA or ITPKB

153. (No1)
   pmet_HMR_6563 [cytosol] + 0.00025253 prot_Q96DU7 [extracellular] => 1D-myo-inositol-1,3,4,5-tetrakisphosphate [cytosol] + ADP [cytosol] + H+ [cytosol]
   Genes: ITPKC

154. (No1)
   1D-myo-inositol-1,3,4,5-tetrakisphosphate [cytosol] + H2O [cytosol] + 0.026455 prot_Q9UNW1 [extracellular] => D-myo-inositol-1,4,5-trisphosphate [cytosol] + Pi [cytosol]
   Genes: MINPP1

155. (No1)
   ATP [cytosol] + D-myo-inositol-1,4,5-trisphosphate [cytosol] + 0.00014119 prot_Q8NFU5 [extracellular] => 1D-myo-inositol-1,4,5,6-tetrakisphosphate [cytosol] + ADP [cytosol] + H+ [cytosol]
   Genes: IPMK

156. (No1)
   1D-myo-inositol-1,4,5,6-tetrakisphosphate [cytosol] + ATP [cytosol] + 0.00014119 prot_Q8NFU5 [extracellular] => 1D-myo-inositol-1,3,4,5,6-pentakisphosphate [cytosol] + ADP [cytosol] + H+ [cytosol]
   Genes: IPMK

157. (No1)
   1D-myo-inositol-1,3,4,5,6-pentakisphosphate [cytosol] + ADP [cytosol] + H+ [cytosol] + 1.3889e-05 prot_Q13572 [extracellular] => 1D-myo-inositol-3,4,5,6-tetrakisphosphate [cytosol] + ATP [cytosol]
   Genes: ITPK1

158. (reversible) (No1)
   1D-myo-inositol-3,4,5,6-tetrakisphosphate [cytosol] + ATP [cytosol] + 1.3889e-05 prot_Q13572 [extracellular] => 1D-myo-inositol-1,3,4,5,6-pentakisphosphate [cytosol] + ADP [cytosol] + H+ [cytosol]
   Genes: ITPK1

159. (No1)
   1D-myo-inositol-1,3,4,5,6-pentakisphosphate [cytosol] + ATP [cytosol] + 0.00037844 prot_Q9H8X2 [extracellular] => ADP [cytosol] + H+ [cytosol] + myo-inositol-hexakisphosphate [cytosol]
   Genes: IPPK

160. (arm)
   ATP + myo-inositol-hexakisphosphate => pmet_HMR_7652  (cytosol)
   Genes: IP6K2 or PPIP5K2 or IP6K3 or PPIP5K1 or IP6K1

161. (No1)
   pmet_HMR_7652 [cytosol] + 0.0092593 prot_Q9UHH9 [extracellular] => 5-pp-inspP5 [cytosol] + ADP [cytosol]
   Genes: IP6K2

162. (arm)
   5-pp-inspP5 + H2O => pmet_HMR_7655  (cytosol)
   Genes: NUDT4 or NUDT3

163. (No1)
   pmet_HMR_7655 [cytosol] + 1.1574e-06 prot_Q9NZJ9 [extracellular] => H+ [cytosol] + myo-inositol-hexakisphosphate [cytosol] + Pi [cytosol]
   Genes: NUDT4

164. (No2)
   pmet_HMR_7655 [cytosol] + 1.1574e-06 prot_O95989 [extracellular] => H+ [cytosol] + myo-inositol-hexakisphosphate [cytosol] + Pi [cytosol]
   Genes: NUDT3

165. (arm)
   5-pp-inspP5 + ATP => pmet_HMR_7656  (cytosol)
   Genes: PPIP5K2 or PPIP5K1

166. (No1)
   7.3099e-06 prot_O43314 [extracellular] + pmet_HMR_7656 [cytosol] => 1D-myo-inositol-bisdiphosphate-tetrakisphosphate [cytosol] + ADP [cytosol]
   Genes: PPIP5K2

167. (arm)
   1D-myo-inositol-bisdiphosphate-tetrakisphosphate + 2 H2O => pmet_HMR_8835  (cytosol)
   Genes: IP6K2 or PPIP5K2 or IP6K3 or PPIP5K1 or IP6K1

168. (No1)
   0.0092593 prot_Q9UHH9 [extracellular] + pmet_HMR_8835 [cytosol] => 1D-myo-inositol-1,3,4,5,6-pentakisphosphate [cytosol] + Pi [cytosol] + PPi [cytosol]
   Genes: IP6K2

169. (No2)
   7.3099e-06 prot_O43314 [extracellular] + pmet_HMR_8835 [cytosol] => 1D-myo-inositol-1,3,4,5,6-pentakisphosphate [cytosol] + Pi [cytosol] + PPi [cytosol]
   Genes: PPIP5K2

170. (No3)
   0.0092593 prot_Q96PC2 [extracellular] + pmet_HMR_8835 [cytosol] => 1D-myo-inositol-1,3,4,5,6-pentakisphosphate [cytosol] + Pi [cytosol] + PPi [cytosol]
   Genes: IP6K3

171. (No4)
   7.3099e-06 prot_Q6PFW1 [extracellular] + pmet_HMR_8835 [cytosol] => 1D-myo-inositol-1,3,4,5,6-pentakisphosphate [cytosol] + Pi [cytosol] + PPi [cytosol]
   Genes: PPIP5K1

172. (No5)
   0.0092593 prot_Q92551 [extracellular] + pmet_HMR_8835 [cytosol] => 1D-myo-inositol-1,3,4,5,6-pentakisphosphate [cytosol] + Pi [cytosol] + PPi [cytosol]
   Genes: IP6K1

173. Diphosphoinositol-1, 3, 4, 6-Tetrakisphosphate Diphosphohydrolase (arm)
   1D-myo-inositol-bisdiphosphate-tetrakisphosphate + H2O => pmet_PMI1346PH  (cytosol)
   Genes: IP6K3 or IP6K1

174. Diphosphoinositol-1, 3, 4, 6-Tetrakisphosphate Diphosphohydrolase (No1)
   0.0092593 prot_Q96PC2 [extracellular] + pmet_PMI1346PH [cytosol] => 1D-myo-inositol-1,3,4,5,6-pentakisphosphate [cytosol] + H+ [cytosol] + Pi [cytosol]
   Genes: IP6K3

175. Diphosphoinositol-1, 3, 4, 6-Tetrakisphosphate Diphosphohydrolase (No2)
   0.0092593 prot_Q92551 [extracellular] + pmet_PMI1346PH [cytosol] => 1D-myo-inositol-1,3,4,5,6-pentakisphosphate [cytosol] + H+ [cytosol] + Pi [cytosol]
   Genes: IP6K1